Pathway: Glycine, serine and threonine metabolism - Mycobacterium tuberculosis variant bovis BCG ATCC 35743
KEGG pathway mbx00260
Organism: Mycobacterium tuberculosis variant bovis BCG ATCC 35743 (Prokaryotes > Bacteria > Actinomycetota > Mycobacterium)
Projected from a reference pathway through KEGG orthologs, so not all of it need apply to this organism.
Only part of this genome's gene assignments is listed here.
Class: Metabolism > Amino acid metabolism

## Threonine biosynthesis, aspartate => homoserine => threonine (module M00018, complete in this genome)
1. L-Aspartate => 4-Phospho-L-aspartate. ATP + L-Aspartate <=> ADP + 4-Phospho-L-aspartate (R00480, EC 2.7.2.4). Catalysed by aspartate kinase: BCGT_3571.
2. 4-Phospho-L-aspartate => L-Aspartate 4-semialdehyde. L-Aspartate 4-semialdehyde + Orthophosphate + NADP+ <=> 4-Phospho-L-aspartate + NADPH + H+ (R02291, EC 1.2.1.11). Catalysed by aspartate-semialdehyde dehydrogenase: BCGT_3570.
3. L-Aspartate 4-semialdehyde <=> L-Homoserine. L-Homoserine + NAD+ <=> L-Aspartate 4-semialdehyde + NADH + H+ (R01773, EC 1.1.1.3). Catalysed by homoserine dehydrogenase: BCGT_1127. Alternatively: L-Homoserine + NADP+ <=> L-Aspartate 4-semialdehyde + NADPH + H+ (R01775, EC 1.1.1.3). Catalysed by homoserine dehydrogenase: BCGT_1127.
4. L-Homoserine => O-Phospho-L-homoserine. ATP + L-Homoserine <=> ADP + O-Phospho-L-homoserine (R01771, EC 2.7.1.39). Catalysed by homoserine kinase: BCGT_1129.
5. O-Phospho-L-homoserine => L-Threonine. O-Phospho-L-homoserine + H2O <=> L-Threonine + Orthophosphate (R01466, EC 4.2.3.1). Catalysed by threonine synthase: BCGT_1128.

## Serine biosynthesis, glycerate-3P => serine (module M00020, complete in this genome)
1. 3-Phospho-D-glycerate <=> 3-Phosphonooxypyruvate. 3-Phospho-D-glycerate + NAD+ <=> 3-Phosphonooxypyruvate + NADH + H+ (R01513, EC 1.1.1.95). Catalysed by D-3-phosphoglycerate dehydrogenase / 2-oxoglutarate reductase: BCGT_0522, BCGT_2836.
2. 3-Phosphonooxypyruvate <=> O-Phospho-L-serine. O-Phospho-L-serine + 2-Oxoglutarate <=> 3-Phosphonooxypyruvate + L-Glutamate (R04173, EC 2.6.1.52). Catalysed by phosphoserine aminotransferase: BCGT_0691.
3. O-Phospho-L-serine => L-Serine. O-Phospho-L-serine + H2O <=> L-Serine + Orthophosphate (R00582, EC 3.1.3.3). Catalysed by phosphoserine phosphatase: BCGT_2889.

## Glycine cleavage system (module M00621, complete in this genome)
1. Glycine + Lipoylprotein <=> [Protein]-S8-aminomethyldihydrolipoyllysine + CO2 (R03425, EC 1.4.4.2). Catalysed by glycine cleavage system P protein (glycine dehydrogenase): BCGT_1662.
2. [Protein]-S8-aminomethyldihydrolipoyllysine + Tetrahydrofolate <=> Dihydrolipoylprotein + 5,10-Methylenetetrahydrofolate + Ammonia (R04125, EC 2.1.2.10). Catalysed by glycine cleavage system T protein (aminomethyltransferase): BCGT_2028.
3. Dihydrolipoylprotein => Lipoylprotein. Dihydrolipoylprotein + NAD+ <=> Lipoylprotein + NADH + H+ (R03815, EC 1.8.1.4). Catalysed by dihydrolipoyl dehydrogenase: BCGT_0236.
4. From the substrate of step 2: Glycine + Tetrahydrofolate => Ammonia + 5,10-Methylenetetrahydrofolate. Glycine + Tetrahydrofolate + NAD+ <=> 5,10-Methylenetetrahydrofolate + Ammonia + CO2 + NADH + H+ (R01221, EC 1.4.1.27). Catalysed by glycine cleavage system P protein (glycine dehydrogenase): BCGT_1662; dihydrolipoyl dehydrogenase: BCGT_0236; glycine cleavage system T protein (aminomethyltransferase): BCGT_2028; glycine cleavage system H protein: BCGT_1657.

## Further reactions
* Glycine <=> L-Serine. 5,10-Methylenetetrahydrofolate + Glycine + H2O <=> Tetrahydrofolate + L-Serine (R00945, EC 2.1.2.1). Catalysed by glycine hydroxymethyltransferase: BCGT_0922, BCGT_3863.
* L-Serine => Pyruvate. L-Serine <=> Pyruvate + Ammonia (R00220, EC 4.3.1.17, 4.3.1.19). Catalysed by L-serine dehydratase: BCGT_3862; threonine dehydratase: BCGT_1387.
* L-Serine + L-Homocysteine => L-Cystathionine. L-Serine + L-Homocysteine <=> L-Cystathionine + H2O (R01290, EC 4.2.1.22). Catalysed by cystathionine beta-synthase: BCGT_0896.
* Glycine => Glyoxylate. Glycine + H2O + Oxygen <=> Glyoxylate + Ammonia + Hydrogen peroxide (R00366, EC 1.4.3.3). Catalysed by D-amino-acid oxidase: BCGT_1736.
* L-Threonine => 2-Oxobutanoate. L-Threonine <=> 2-Oxobutanoate + Ammonia (R00996, EC 4.3.1.19). Catalysed by threonine dehydratase: BCGT_1387.
* L-Serine => L-Cysteine. L-Serine + Hydrogen sulfide <=> L-Cysteine + H2O (R00891, EC 4.2.1.22). Catalysed by cystathionine beta-synthase: BCGT_0896.
* L-Serine => Phosphatidylserine. CDP-diacylglycerol + L-Serine <=> CMP + Phosphatidylserine (R01800, EC 2.7.8.8). Catalysed by CDP-diacylglycerol---serine O-phosphatidyltransferase: BCGT_0208.
* L-Serine => L-Tryptophan. L-Serine + Indoleglycerol phosphate <=> L-Tryptophan + D-Glyceraldehyde 3-phosphate + H2O (R02722, EC 4.2.1.20). Catalysed by tryptophan synthase alpha chain: BCGT_1427; tryptophan synthase beta chain: BCGT_1426.
* D-Glycerate => 2-Phospho-D-glycerate. D-Glycerate + ATP <=> 2-Phospho-D-glycerate + ADP (R08572, EC 2.7.1.165). Catalysed by glycerate 2-kinase: BCGT_2023.
* 2-Phospho-D-glycerate <=> 3-Phospho-D-glycerate (R01518, EC 5.4.2.11). Catalysed by 2,3-bisphosphoglycerate-dependent phosphoglycerate mutase: BCGT_0266.

## Modules complete in this genome
* Serine biosynthesis, glycerate-3P => serine (M00020)
* Threonine biosynthesis, aspartate => homoserine => threonine (M00018)
* Glycine cleavage system (M00621)
